One subsystem of Brucella_melitensis_16M_SEED_model (yw595/SEED), a genome-scale metabolic model of Brucella melitensis: 4 reactions and 4 genes.

1. L-Homoserine:NAD+ oxidoreductase, EC 1.1.1.3
   NAD + L-Homoserine <-> NADH + H+ + L-Aspartate4-semialdehyde  (cytosol)
   Genes: peg.724

2. O-Phospho-L-homoserine phospho-lyase (adding water), EC 4.2.99.2
   H2O + O-Phospho-L-homoserine -> Phosphate + H+ + L-Threonine  (cytosol)
   Genes: peg.1449

3. ATP:L-aspartate 4-phosphotransferase, EC 2.7.2.4
   ATP + L-Aspartate + H+ <-> ADP + 4-Phospho-L-aspartate  (cytosol)
   Genes: peg.189

4. L-Aspartate-4-semialdehyde:NADP+ oxidoreductase (phosphorylating), EC 1.2.1.11
   NADPH + 4-Phospho-L-aspartate -> NADP + Phosphate + L-Aspartate4-semialdehyde  (cytosol)
   Genes: peg.2467

Genes: peg.724, peg.1449, peg.189, peg.2467

Subsystem: Threonine and Homoserine Biosynthesis